modelSCE_EST (edkerk/pcSecYeastSpecies): Transport (part 30 of 50)
Organism: Saccharomyces cerevisiae S288C
9745 reactions and 290 genes.
The model file names no subsystems; reactions are grouped by the subsystem or pathway that their identifiers have in BiGG, VMH, KEGG or MetaCyc, so a group may be only a fragment of its pathway.

reaction | equation | compartment | EC | gene rule | PMID
r_0265_2_complex_formation | YMR298W_folding [endoplasmic reticulum membrane] + YKL008C_folding [endoplasmic reticulum membrane] => r_0265_2_complex [cytoplasm] | several | - | - | -
r_0266_2_complex_formation | YMR298W_folding [endoplasmic reticulum membrane] + YKL008C_folding [endoplasmic reticulum membrane] => r_0266_2_complex [cytoplasm] | several | - | - | -
YKL016C_importing_m: Importing YKL016C into m | YKL016C_peptide [cytoplasm] => YKL016C_peptide [mitochondrion] | several | - | - | -
YKL016C_subunit_export_m: export YKL016C subunit from m | YKL016C_subunit [mitochondrion] => YKL016C_subunit [cytoplasm] | several | - | - | -
YKL026C_importing_m: Importing YKL026C into m | YKL026C_peptide [cytoplasm] => YKL026C_peptide [mitochondrion] | several | - | - | -
YKL026C_subunit_export_m: export YKL026C subunit from m | YKL026C_subunit [mitochondrion] => YKL026C_subunit [cytoplasm] | several | - | - | -
YKL029C_importing_m: Importing YKL029C into m | YKL029C_peptide [cytoplasm] => YKL029C_peptide [mitochondrion] | several | - | - | -
YKL029C_subunit_export_m: export YKL029C subunit from m | YKL029C_subunit [mitochondrion] => YKL029C_subunit [cytoplasm] | several | - | - | -
YKL055C_importing_m: Importing YKL055C into m | YKL055C_peptide [cytoplasm] => YKL055C_peptide [mitochondrion] | several | - | - | -
YKL055C_subunit_export_m: export YKL055C subunit from m | YKL055C_subunit [mitochondrion] => YKL055C_subunit [cytoplasm] | several | - | - | -
YKL080W_Post_translation_PSTA_sec_BIP_NEFS_complex | 10 H2O [cytoplasm] + 10 ATP [cytoplasm] + YKL080W_translocate_3 [cytoplasm] => 10 H+ [cytoplasm] + 10 phosphate [cytoplasm] + 10 ADP [cytoplasm] + YKL080W [endoplasmic reticulum] | several | - | - | -
YKL080W_ERADL_sec_Sbh1p_Sss1p_Ssh1p_Cdc48p_Ubx2p_Ufd1p_Npl4p_complex: YKL080W_Survaliancecplx formation of misfoled protein_Yos9p_Hrd1p_Hrd3p | 8 Ubiquitin_for_Transfer [cytoplasm] + YKL080W_misf_G5 [endoplasmic reticulum] => 8 Ubiquitin [cytoplasm] + YKL080W_misf_G6 [cytoplasm] | several | - | - | -
YKL080W_COPII_ERGL_sec_Sec13p_Sec31p_Sec16p_Sed4p_Sec5p_Sec17p_complex: YKL080W_COPII_common_ERGLA_Sec12p_Sar1p_Sec23p_Sec24p_Erv29p COPII formation | YKL080W_COP_coated [endoplasmic reticulum] => YKL080W_COP_coated [cytoplasm] | several | - | - | -
YKL080W_COPII_ERGL_sec_Ypt1p_Uso1p_bug1p_Bet3p_Bet5p_Trs20p_Trs23p_Trs31p_Trs33p_complex: YKL080W_COPII_common_ERGLA_Ypt1p_Uso1p_bug1p_Bet3p_Bet5p_Trs20p_Trs23p_Trs31p_Trs33p COPII fusion | H2O [cytoplasm] + GTP [cytoplasm] + YKL080W_COP_coated [cytoplasm] => H+ [cytoplasm] + phosphate [cytoplasm] + GDP [cytoplasm] + YKL080W [Golgi] | several | - | - | -
YKL080W_ALPtransport_sec_Apl6p_Aps3p_Apm3p_Apl5p_Vam3p_Clc1p_Chc1p_Arf1p_Swa2p_Vps1p_complex: YKL080W_mature_Direct vacuol transit pathway_Apl6p_Aps3p_Apm3p_Apl5p_Vam3p_Clc1p_Chc1p_Arf1p_Swa2p_Vps1p | 4 H2O [cytoplasm] + 4 GTP [cytoplasm] + YKL080W_mature [Golgi] => 4 H+ [cytoplasm] + 4 phosphate [cytoplasm] + 4 GDP [cytoplasm] + YKL080W_folding [vacuolar membrane] | several | - | - | -
YKL085W_importing_m: Importing YKL085W into m | YKL085W_peptide [cytoplasm] => YKL085W_peptide [mitochondrion] | several | - | - | -
YKL085W_subunit_export_m: export YKL085W subunit from m | YKL085W_subunit [mitochondrion] => YKL085W_subunit [cytoplasm] | several | - | - | -
YKL087C_importing_m: Importing YKL087C into m | YKL087C_peptide [cytoplasm] => YKL087C_peptide [mitochondrion] | several | - | - | -
YKL087C_subunit_export_m: export YKL087C subunit from m | YKL087C_subunit [mitochondrion] => YKL087C_subunit [cytoplasm] | several | - | - | -
YKL094W_Post_translation_PSTA_sec_BIP_NEFS_complex | 8 H2O [cytoplasm] + 8 ATP [cytoplasm] + YKL094W_translocate_3 [cytoplasm] => 8 H+ [cytoplasm] + 8 phosphate [cytoplasm] + 8 ADP [cytoplasm] + YKL094W [endoplasmic reticulum] | several | - | - | -
YKL094W_ERADL_sec_Sbh1p_Sss1p_Ssh1p_Cdc48p_Ubx2p_Ufd1p_Npl4p_complex: YKL094W_Survaliancecplx formation of misfoled protein_Yos9p_Hrd1p_Hrd3p | 8 Ubiquitin_for_Transfer [cytoplasm] + YKL094W_misf_G5 [endoplasmic reticulum] => 8 Ubiquitin [cytoplasm] + YKL094W_misf_G6 [cytoplasm] | several | - | - | -
YKL094W_COPII_ERGL_sec_Sec13p_Sec31p_Sec16p_Sed4p_Sec5p_Sec17p_complex: YKL094W_COPII_common_ERGLA_Sec12p_Sar1p_Sec23p_Sec24p_Erv29p COPII formation | YKL094W_COP_coated [endoplasmic reticulum] => YKL094W_COP_coated [cytoplasm] | several | - | - | -
YKL094W_COPII_ERGL_sec_Ypt1p_Uso1p_bug1p_Bet3p_Bet5p_Trs20p_Trs23p_Trs31p_Trs33p_complex: YKL094W_COPII_common_ERGLA_Ypt1p_Uso1p_bug1p_Bet3p_Bet5p_Trs20p_Trs23p_Trs31p_Trs33p COPII fusion | H2O [cytoplasm] + GTP [cytoplasm] + YKL094W_COP_coated [cytoplasm] => H+ [cytoplasm] + phosphate [cytoplasm] + GDP [cytoplasm] + YKL094W [Golgi] | several | - | - | -
YKL094W_GLER_COPI_formation_sec_Arf1p_Gea1p_Gea2p_Rer1p_Erd2p_Cop1p_Sec26p_Sec27p_Sec21p_Ret2p_Sec28p_Ret3p_complex: YKL094W mature GLER COPI formation Arf1p Gea1p Gea2p Rer1p Erd2p Cop1p Sec26p Sec27p Sec21p Ret2p Sec28p Ret3p | 2 H2O [cytoplasm] + 2 GTP [cytoplasm] + YKL094W_mature [Golgi] => 2 H+ [cytoplasm] + 2 phosphate [cytoplasm] + 2 GDP [cytoplasm] + YKL094W_mature_COPI_G1 [cytoplasm] | several | - | - | -
YKL094W_GLER_COPI_uncoating_and_fission_sec_Rer1p_Ret2p_Cop1p_Sec27p_Sec21p_Bet1p_complex: YKL094W mature GLER COPI uncoating and fission Rer1p Ret2p Cop1p Sec27p Sec21p Bet1p | YKL094W_mature_COPI_G1 [cytoplasm] => YKL094W_mature [endoplasmic reticulum] | several | - | - | -
YKL103C_Post_translation_PSTA_sec_BIP_NEFS_complex | 13 H2O [cytoplasm] + 13 ATP [cytoplasm] + YKL103C_translocate_3 [cytoplasm] => 13 H+ [cytoplasm] + 13 phosphate [cytoplasm] + 13 ADP [cytoplasm] + YKL103C [endoplasmic reticulum] | several | - | - | -
YKL103C_ERADL_sec_Sbh1p_Sss1p_Ssh1p_Cdc48p_Ubx2p_Ufd1p_Npl4p_complex: YKL103C_M9_Survaliancecplx formation of misfoled protein_Yos9p_Hrd1p_Hrd3p | 8 Ubiquitin_for_Transfer [cytoplasm] + YKL103C_M9_misf_G5 [endoplasmic reticulum] => 8 Ubiquitin [cytoplasm] + YKL103C_M9_misf_G6 [cytoplasm] | several | - | - | -
YKL103C_ERAD7A_sec_Dsk2p_Rad23p_Png1p_Uba1p_complex: YKL103C M9 ERAD sec Dsk2p Rad23p Png1p Uba1p complex | YKL103C_M9_misf_G6 [cytoplasm] => 6 N-acetyl-alpha-D-glucosamine 1-phosphate [cytoplasm] + 21 D-mannose [endoplasmic reticulum] + YKL103C_misfolding [cytoplasm] | several | - | - | -
YKL103C_COPII_ERGL_sec_Sec13p_Sec31p_Sec16p_Sed4p_Sec5p_Sec17p_complex: YKL103C_M8_COPII_common_ERGLA_Sec12p_Sar1p_Sec23p_Sec24p_Erv29p COPII formation | YKL103C_M8_COP_coated [endoplasmic reticulum] => YKL103C_M8_COP_coated [cytoplasm] | several | - | - | -
YKL103C_COPII_ERGL_sec_Ypt1p_Uso1p_bug1p_Bet3p_Bet5p_Trs20p_Trs23p_Trs31p_Trs33p_complex: YKL103C_M8_COPII_common_ERGLA_Ypt1p_Uso1p_bug1p_Bet3p_Bet5p_Trs20p_Trs23p_Trs31p_Trs33p COPII fusion | H2O [cytoplasm] + GTP [cytoplasm] + YKL103C_M8_COP_coated [cytoplasm] => H+ [cytoplasm] + phosphate [cytoplasm] + GDP [cytoplasm] + YKL103C_M8 [Golgi] | several | - | - | -
YKL103C_CPYI_sec_Gga1p_Gga2p_Arf1p_Apl4p_Apl2p_Apm1p_Aps1p_Chc1p_Clc1p_Pep12p_Vps45p_Vps5p_Swa2p_complex: YKL103C M8 GNG G4 mature CPYI Gga1p Gga2p Arf1p Apl4p Apl2p Apm1p Aps1p Chc1p Clc1p Pep12p Vps45p Vps5p Swa2p | 4 H2O [cytoplasm] + 4 GTP [cytoplasm] + YKL103C_M8_GNG_G4_mature [Golgi] => 4 H+ [cytoplasm] + 4 phosphate [cytoplasm] + 4 GDP [cytoplasm] + YKL103C_M8_GNG_G4_mature_CPY_G1 [vacuole] | several | - | - | -
YKL103C_CPYII_sec_Vps4p_Vps27p_Apl6p_Aps3p_Apm3p_Apl5p_Vam3p_complex: YKL103C M8 GNG G4 mature CPYII Vps4p Vps27p Apl6p Aps3p Apm3p Apl5p Vam3p | H2O [cytoplasm] + ATP [cytoplasm] + YKL103C_M8_GNG_G4_mature_CPY_G1 [vacuole] => H+ [cytoplasm] + phosphate [cytoplasm] + ADP [cytoplasm] + YKL103C_folding [vacuole] | several | - | - | -
r_4203_fwd_complex_formation | 12 YKL103C_folding [vacuole] => r_4203_fwd_complex [cytoplasm] | several | - | - | -
r_4203_rvs_complex_formation | 12 YKL103C_folding [vacuole] => r_4203_rvs_complex [cytoplasm] | several | - | - | -
r_4204_fwd_complex_formation | 12 YKL103C_folding [vacuole] => r_4204_fwd_complex [cytoplasm] | several | - | - | -
r_4204_rvs_complex_formation | 12 YKL103C_folding [vacuole] => r_4204_rvs_complex [cytoplasm] | several | - | - | -
YKL106W_importing_m: Importing YKL106W into m | YKL106W_peptide [cytoplasm] => YKL106W_peptide [mitochondrion] | several | - | - | -
YKL106W_subunit_export_m: export YKL106W subunit from m | YKL106W_subunit [mitochondrion] => YKL106W_subunit [cytoplasm] | several | - | - | -
YKL120W_importing_m: Importing YKL120W into m | YKL120W_peptide [cytoplasm] => YKL120W_peptide [mitochondrion] | several | - | - | -
YKL120W_subunit_export_m: export YKL120W subunit from m | YKL120W_subunit [mitochondrion] => YKL120W_subunit [cytoplasm] | several | - | - | -
YKL132C_importing_m: Importing YKL132C into m | YKL132C_peptide [cytoplasm] => YKL132C_peptide [mitochondrion] | several | - | - | -
YKL132C_subunit_export_m: export YKL132C subunit from m | YKL132C_subunit [mitochondrion] => YKL132C_subunit [cytoplasm] | several | - | - | -
YKL141W_importing_m: Importing YKL141W into m | YKL141W_peptide [cytoplasm] => YKL141W_peptide [mitochondrion] | several | - | - | -
YKL141W_subunit_export_m: export YKL141W subunit from m | YKL141W_subunit [mitochondrion] => YKL141W_subunit [cytoplasm] | several | - | - | -
YKL146W_Post_translation_PSTA_sec_BIP_NEFS_complex | 17 H2O [cytoplasm] + 17 ATP [cytoplasm] + YKL146W_translocate_3 [cytoplasm] => 17 H+ [cytoplasm] + 17 phosphate [cytoplasm] + 17 ADP [cytoplasm] + YKL146W [endoplasmic reticulum] | several | - | - | -
YKL146W_ERADL_sec_Sbh1p_Sss1p_Ssh1p_Cdc48p_Ubx2p_Ufd1p_Npl4p_complex: YKL146W_Survaliancecplx formation of misfoled protein_Yos9p_Hrd1p_Hrd3p | 8 Ubiquitin_for_Transfer [cytoplasm] + YKL146W_misf_G5 [endoplasmic reticulum] => 8 Ubiquitin [cytoplasm] + YKL146W_misf_G6 [cytoplasm] | several | - | - | -
YKL146W_COPII_ERGL_sec_Sec13p_Sec31p_Sec16p_Sed4p_Sec5p_Sec17p_complex: YKL146W_COPII_common_ERGLA_Sec12p_Sar1p_Sec23p_Sec24p_Erv29p COPII formation | YKL146W_COP_coated [endoplasmic reticulum] => YKL146W_COP_coated [cytoplasm] | several | - | - | -
YKL146W_COPII_ERGL_sec_Ypt1p_Uso1p_bug1p_Bet3p_Bet5p_Trs20p_Trs23p_Trs31p_Trs33p_complex: YKL146W_COPII_common_ERGLA_Ypt1p_Uso1p_bug1p_Bet3p_Bet5p_Trs20p_Trs23p_Trs31p_Trs33p COPII fusion | H2O [cytoplasm] + GTP [cytoplasm] + YKL146W_COP_coated [cytoplasm] => H+ [cytoplasm] + phosphate [cytoplasm] + GDP [cytoplasm] + YKL146W [Golgi] | several | - | - | -
YKL146W_ALPtransport_sec_Apl6p_Aps3p_Apm3p_Apl5p_Vam3p_Clc1p_Chc1p_Arf1p_Swa2p_Vps1p_complex: YKL146W_mature_Direct vacuol transit pathway_Apl6p_Aps3p_Apm3p_Apl5p_Vam3p_Clc1p_Chc1p_Arf1p_Swa2p_Vps1p | 4 H2O [cytoplasm] + 4 GTP [cytoplasm] + YKL146W_mature [Golgi] => 4 H+ [cytoplasm] + 4 phosphate [cytoplasm] + 4 GDP [cytoplasm] + YKL146W_folding [vacuolar membrane] | several | - | - | -
r_1188_1_complex_formation | YKL146W_folding [vacuolar membrane] => r_1188_1_complex [cytoplasm] | several | - | - | -
r_1198_1_complex_formation | YKL146W_folding [vacuolar membrane] => r_1198_1_complex [cytoplasm] | several | - | - | -
r_1204_1_complex_formation | YKL146W_folding [vacuolar membrane] => r_1204_1_complex [cytoplasm] | several | - | - | -
r_1210_1_complex_formation | YKL146W_folding [vacuolar membrane] => r_1210_1_complex [cytoplasm] | several | - | - | -
r_1222_1_complex_formation | YKL146W_folding [vacuolar membrane] => r_1222_1_complex [cytoplasm] | several | - | - | -
YKL148C_importing_m: Importing YKL148C into m | YKL148C_peptide [cytoplasm] => YKL148C_peptide [mitochondrion] | several | - | - | -
YKL148C_subunit_export_m: export YKL148C subunit from m | YKL148C_subunit [mitochondrion] => YKL148C_subunit [cytoplasm] | several | - | - | -
YKL150W_importing_m: Importing YKL150W into m | YKL150W_peptide [cytoplasm] => YKL150W_peptide [mitochondrion] | several | - | - | -
YKL150W_subunit_export_m: export YKL150W subunit from m | YKL150W_subunit [mitochondrion] => YKL150W_subunit [cytoplasm] | several | - | - | -
YKL165C_co_translation_TC_sec_SPC_complex: YKL165C Signal peptidase | H2O [cytoplasm] + YKL165C_translocate_3 [cytoplasm] => YKL165C [endoplasmic reticulum] + YKL165C_sp [endoplasmic reticulum] | several | - | - | -
YKL165C_export_sp_to_c: YKL165C_export sp to cytosol | YKL165C_sp [endoplasmic reticulum] => YKL165C_sp [cytoplasm] | several | - | - | -
YKL165C_GPIRII_sec_Bst1p_complex: YKL165C_GPI_removes the acyl chain from the inositol_Bst1p | YKL165C_GPI_G1 [endoplasmic reticulum] => palmitate [endoplasmic reticulum membrane] + YKL165C_GPI_G2 [endoplasmic reticulum] | several | - | - | -
YKL165C_ERADM_sec_Sbh1p_Sss1p_Ssh1p_Cdc48p_Ubx2p_Ufd1p_Npl4p_complex: YKL165C GPI G6 M9 ERADM sec Sbh1p Sss1p Ssh1p Cdc48p Ubx2p Ufd1p Npl4p complex | 8 Ubiquitin_for_Transfer [cytoplasm] + YKL165C_GPI_G6_M9_misf_G5 [endoplasmic reticulum] => 8 Ubiquitin [cytoplasm] + YKL165C_GPI_G6_M9_misf_G6 [cytoplasm] | several | - | - | -
YKL165C_ERAD7A_sec_Dsk2p_Rad23p_Png1p_Uba1p_complex: YKL165C GPI G6 M9 ERAD sec Dsk2p Rad23p Png1p Uba1p complex | YKL165C_GPI_G6_M9_misf_G6 [cytoplasm] => 12 N-acetyl-alpha-D-glucosamine 1-phosphate [cytoplasm] + 42 D-mannose [endoplasmic reticulum] + YKL165C_misfolding [cytoplasm] | several | - | - | -
YKL165C_COPII_ERGL_sec_Sec13p_Sec31p_Sec16p_Sed4p_Sec5p_Sec17p_complex: YKL165C_GPI_G6_M8_COPII_GPI_ERGLB_Sec13p_Sec31p_Sec16p_Sed4p_Sec5p_Sec17p COPII formation | YKL165C_GPI_G6_M8_GPI_G1_COP [endoplasmic reticulum] => YKL165C_GPI_G6_M8_GPI_G2_COP [cytoplasm] | several | - | - | -
YKL165C_COPII_ERGL_sec_Ypt1p_Uso1p_bug1p_Bet3p_Bet5p_Trs20p_Trs23p_Trs31p_Trs33p_complex: YKL165C_GPI_G6_M8_COPII_GPI_ERGLB_Ypt1p_Uso1p_bug1p_Bet3p_Bet5p_Trs20p_Trs23p_Trs31p_Trs33p COPII fusion | H2O [cytoplasm] + GTP [cytoplasm] + YKL165C_GPI_G6_M8_GPI_G2_COP [cytoplasm] => H+ [cytoplasm] + phosphate [cytoplasm] + GDP [cytoplasm] + YKL165C_GPI_G6_M8 [Golgi] | several | - | - | -
YKL165C_GLER_COPI_formation_sec_Arf1p_Gea1p_Gea2p_Rer1p_Erd2p_Cop1p_Sec26p_Sec27p_Sec21p_Ret2p_Sec28p_Ret3p_complex: YKL165C GPI G6 M8 GNG G4 mature GLER COPI formation Arf1p Gea1p Gea2p Rer1p Erd2p Cop1p Sec26p Sec27p Sec21p Ret2p Sec28p Ret3p | 2 H2O [cytoplasm] + 2 GTP [cytoplasm] + YKL165C_GPI_G6_M8_GNG_G4_mature [Golgi] => 2 H+ [cytoplasm] + 2 phosphate [cytoplasm] + 2 GDP [cytoplasm] + YKL165C_GPI_G6_M8_GNG_G4_mature_COPI_G1 [cytoplasm] | several | - | - | -
YKL165C_GLER_COPI_uncoating_and_fission_sec_Rer1p_Ret2p_Cop1p_Sec27p_Sec21p_Bet1p_complex: YKL165C GPI G6 M8 GNG G4 mature GLER COPI uncoating and fission Rer1p Ret2p Cop1p Sec27p Sec21p Bet1p | YKL165C_GPI_G6_M8_GNG_G4_mature_COPI_G1 [cytoplasm] => YKL165C_mature [endoplasmic reticulum] | several | - | - | -
YKL165C_GLER3_Final_demand: YKL165C_GPI_G6_M8_GNG_G4_mature_GLER3_final demand | YKL165C_mature [endoplasmic reticulum] => YKL165C_folding [endoplasmic reticulum membrane] | several | - | - | -
r_0520_fwd_complex_formation | YKL165C_folding [endoplasmic reticulum membrane] => r_0520_fwd_complex [cytoplasm] | several | - | - | -
r_0520_rvs_complex_formation | YKL165C_folding [endoplasmic reticulum membrane] => r_0520_rvs_complex [cytoplasm] | several | - | - | -
r_4705_complex_formation | YKL165C_folding [endoplasmic reticulum membrane] => r_4705_complex [cytoplasm] | several | - | - | -
YKL174C_Post_translation_PSTA_sec_BIP_NEFS_complex | 15 H2O [cytoplasm] + 15 ATP [cytoplasm] + YKL174C_translocate_3 [cytoplasm] => 15 H+ [cytoplasm] + 15 phosphate [cytoplasm] + 15 ADP [cytoplasm] + YKL174C [endoplasmic reticulum] | several | - | - | -
YKL174C_ERADL_sec_Sbh1p_Sss1p_Ssh1p_Cdc48p_Ubx2p_Ufd1p_Npl4p_complex: YKL174C_Survaliancecplx formation of misfoled protein_Yos9p_Hrd1p_Hrd3p | 8 Ubiquitin_for_Transfer [cytoplasm] + YKL174C_misf_G5 [endoplasmic reticulum] => 8 Ubiquitin [cytoplasm] + YKL174C_misf_G6 [cytoplasm] | several | - | - | -
YKL174C_COPII_ERGL_sec_Sec13p_Sec31p_Sec16p_Sed4p_Sec5p_Sec17p_complex: YKL174C_COPII_common_ERGLA_Sec12p_Sar1p_Sec23p_Sec24p_Erv29p COPII formation | YKL174C_COP_coated [endoplasmic reticulum] => YKL174C_COP_coated [cytoplasm] | several | - | - | -
YKL174C_COPII_ERGL_sec_Ypt1p_Uso1p_bug1p_Bet3p_Bet5p_Trs20p_Trs23p_Trs31p_Trs33p_complex: YKL174C_COPII_common_ERGLA_Ypt1p_Uso1p_bug1p_Bet3p_Bet5p_Trs20p_Trs23p_Trs31p_Trs33p COPII fusion | H2O [cytoplasm] + GTP [cytoplasm] + YKL174C_COP_coated [cytoplasm] => H+ [cytoplasm] + phosphate [cytoplasm] + GDP [cytoplasm] + YKL174C [Golgi] | several | - | - | -
YKL174C_transportFromGolgiToOthercompartment: YKL174C mature transportFromGolgiToOthercompartment | YKL174C_mature [Golgi] => YKL174C_folding [Golgi membrane] | several | - | - | -
r_1250_complex_formation | YKL174C_folding [Golgi membrane] => r_1250_complex [cytoplasm] | several | - | - | -
r_1259_complex_formation | YKL174C_folding [Golgi membrane] => r_1259_complex [cytoplasm] | several | - | - | -
YKL188C_co_translation_TC_sec_SPC_complex: YKL188C Signal peptidase | H2O [cytoplasm] + YKL188C_translocate_3 [cytoplasm] => YKL188C [endoplasmic reticulum] + YKL188C_sp [endoplasmic reticulum] | several | - | - | -
YKL188C_export_sp_to_c: YKL188C_export sp to cytosol | YKL188C_sp [endoplasmic reticulum] => YKL188C_sp [cytoplasm] | several | - | - | -
YKL188C_ERADL_sec_Sbh1p_Sss1p_Ssh1p_Cdc48p_Ubx2p_Ufd1p_Npl4p_complex: YKL188C_M9_Survaliancecplx formation of misfoled protein_Yos9p_Hrd1p_Hrd3p | 8 Ubiquitin_for_Transfer [cytoplasm] + YKL188C_M9_misf_G5 [endoplasmic reticulum] => 8 Ubiquitin [cytoplasm] + YKL188C_M9_misf_G6 [cytoplasm] | several | - | - | -
YKL188C_ERAD7A_sec_Dsk2p_Rad23p_Png1p_Uba1p_complex: YKL188C M9 ERAD sec Dsk2p Rad23p Png1p Uba1p complex | YKL188C_M9_misf_G6 [cytoplasm] => 24 N-acetyl-alpha-D-glucosamine 1-phosphate [cytoplasm] + 84 D-mannose [endoplasmic reticulum] + YKL188C_misfolding [cytoplasm] | several | - | - | -
YKL188C_COPII_ERGL_sec_Sec13p_Sec31p_Sec16p_Sed4p_Sec5p_Sec17p_complex: YKL188C_M8_COPII_common_ERGLA_Sec12p_Sar1p_Sec23p_Sec24p_Erv29p COPII formation | YKL188C_M8_COP_coated [endoplasmic reticulum] => YKL188C_M8_COP_coated [cytoplasm] | several | - | - | -
YKL188C_COPII_ERGL_sec_Ypt1p_Uso1p_bug1p_Bet3p_Bet5p_Trs20p_Trs23p_Trs31p_Trs33p_complex: YKL188C_M8_COPII_common_ERGLA_Ypt1p_Uso1p_bug1p_Bet3p_Bet5p_Trs20p_Trs23p_Trs31p_Trs33p COPII fusion | H2O [cytoplasm] + GTP [cytoplasm] + YKL188C_M8_COP_coated [cytoplasm] => H+ [cytoplasm] + phosphate [cytoplasm] + GDP [cytoplasm] + YKL188C_M8 [Golgi] | several | - | - | -
YKL188C_transportFromGolgiToOthercompartment: YKL188C M8 GNG G4 mature transportFromGolgiToOthercompartment | YKL188C_M8_GNG_G4_mature [Golgi] => YKL188C_folding [cytoplasm] | several | - | - | -
YKL192C_importing_m: Importing YKL192C into m | YKL192C_peptide [cytoplasm] => YKL192C_peptide [mitochondrion] | several | - | - | -
YKL192C_subunit_export_m: export YKL192C subunit from m | YKL192C_subunit [mitochondrion] => YKL192C_subunit [cytoplasm] | several | - | - | -
YKL194C_importing_m: Importing YKL194C into m | YKL194C_peptide [cytoplasm] => YKL194C_peptide [mitochondrion] | several | - | - | -
YKL194C_subunit_export_m: export YKL194C subunit from m | YKL194C_subunit [mitochondrion] => YKL194C_subunit [cytoplasm] | several | - | - | -
YKL212W_Post_translation_PSTA_sec_BIP_NEFS_complex | 16 H2O [cytoplasm] + 16 ATP [cytoplasm] + YKL212W_translocate_3 [cytoplasm] => 16 H+ [cytoplasm] + 16 phosphate [cytoplasm] + 16 ADP [cytoplasm] + YKL212W [endoplasmic reticulum] | several | - | - | -
YKL212W_ERADM_sec_Sbh1p_Sss1p_Ssh1p_Cdc48p_Ubx2p_Ufd1p_Npl4p_complex | 8 Ubiquitin_for_Transfer [cytoplasm] + YKL212W_misf_G5 [endoplasmic reticulum] => 8 Ubiquitin [cytoplasm] + YKL212W_misf_G6 [cytoplasm] | several | - | - | -
YKL212W_COPII_ERGL_sec_Sec13p_Sec31p_Sec16p_Sed4p_Sec5p_Sec17p_complex: YKL212W_COPII_common_ERGLA_Sec12p_Sar1p_Sec23p_Sec24p_Erv29p COPII formation | YKL212W_COP_coated [endoplasmic reticulum] => YKL212W_COP_coated [cytoplasm] | several | - | - | -
YKL212W_COPII_ERGL_sec_Ypt1p_Uso1p_bug1p_Bet3p_Bet5p_Trs20p_Trs23p_Trs31p_Trs33p_complex: YKL212W_COPII_common_ERGLA_Ypt1p_Uso1p_bug1p_Bet3p_Bet5p_Trs20p_Trs23p_Trs31p_Trs33p COPII fusion | H2O [cytoplasm] + GTP [cytoplasm] + YKL212W_COP_coated [cytoplasm] => H+ [cytoplasm] + phosphate [cytoplasm] + GDP [cytoplasm] + YKL212W [Golgi] | several | - | - | -
YKL212W_GLER_COPI_formation_sec_Arf1p_Gea1p_Gea2p_Rer1p_Erd2p_Cop1p_Sec26p_Sec27p_Sec21p_Ret2p_Sec28p_Ret3p_complex: YKL212W mature GLER COPI formation Arf1p Gea1p Gea2p Rer1p Erd2p Cop1p Sec26p Sec27p Sec21p Ret2p Sec28p Ret3p | 2 H2O [cytoplasm] + 2 GTP [cytoplasm] + YKL212W_mature [Golgi] => 2 H+ [cytoplasm] + 2 phosphate [cytoplasm] + 2 GDP [cytoplasm] + YKL212W_mature_COPI_G1 [cytoplasm] | several | - | - | -
YKL212W_GLER_COPI_uncoating_and_fission_sec_Rer1p_Ret2p_Cop1p_Sec27p_Sec21p_Bet1p_complex: YKL212W mature GLER COPI uncoating and fission Rer1p Ret2p Cop1p Sec27p Sec21p Bet1p | YKL212W_mature_COPI_G1 [cytoplasm] => YKL212W_mature [endoplasmic reticulum] | several | - | - | -
YKL212W_GLER3_Final_demand: YKL212W_mature_GLER3_final demand | YKL212W_mature [endoplasmic reticulum] => YKL212W_folding [endoplasmic reticulum membrane] | several | - | - | -
r_3128_complex_formation | YKL212W_folding [endoplasmic reticulum membrane] => r_3128_complex [cytoplasm] | several | - | - | -
r_3129_complex_formation | YKL212W_folding [endoplasmic reticulum membrane] => r_3129_complex [cytoplasm] | several | - | - | -
r_3130_complex_formation | YKL212W_folding [endoplasmic reticulum membrane] => r_3130_complex [cytoplasm] | several | - | - | -
r_3131_complex_formation | YKL212W_folding [endoplasmic reticulum membrane] => r_3131_complex [cytoplasm] | several | - | - | -
r_3132_complex_formation | YKL212W_folding [endoplasmic reticulum membrane] => r_3132_complex [cytoplasm] | several | - | - | -
r_3133_complex_formation | YKL212W_folding [endoplasmic reticulum membrane] => r_3133_complex [cytoplasm] | several | - | - | -
r_3134_complex_formation | YKL212W_folding [endoplasmic reticulum membrane] => r_3134_complex [cytoplasm] | several | - | - | -
r_3135_complex_formation | YKL212W_folding [endoplasmic reticulum membrane] => r_3135_complex [cytoplasm] | several | - | - | -
r_3136_complex_formation | YKL212W_folding [endoplasmic reticulum membrane] => r_3136_complex [cytoplasm] | several | - | - | -
r_3137_complex_formation | YKL212W_folding [endoplasmic reticulum membrane] => r_3137_complex [cytoplasm] | several | - | - | -
r_3138_complex_formation | YKL212W_folding [endoplasmic reticulum membrane] => r_3138_complex [cytoplasm] | several | - | - | -
r_3139_complex_formation | YKL212W_folding [endoplasmic reticulum membrane] => r_3139_complex [cytoplasm] | several | - | - | -
r_3140_complex_formation | YKL212W_folding [endoplasmic reticulum membrane] => r_3140_complex [cytoplasm] | several | - | - | -
r_3141_complex_formation | YKL212W_folding [endoplasmic reticulum membrane] => r_3141_complex [cytoplasm] | several | - | - | -
r_3142_complex_formation | YKL212W_folding [endoplasmic reticulum membrane] => r_3142_complex [cytoplasm] | several | - | - | -
r_3143_complex_formation | YKL212W_folding [endoplasmic reticulum membrane] => r_3143_complex [cytoplasm] | several | - | - | -
r_3160_complex_formation | YKL212W_folding [endoplasmic reticulum membrane] => r_3160_complex [cytoplasm] | several | - | - | -
r_3161_complex_formation | YKL212W_folding [endoplasmic reticulum membrane] => r_3161_complex [cytoplasm] | several | - | - | -
r_3162_complex_formation | YKL212W_folding [endoplasmic reticulum membrane] => r_3162_complex [cytoplasm] | several | - | - | -
r_3163_complex_formation | YKL212W_folding [endoplasmic reticulum membrane] => r_3163_complex [cytoplasm] | several | - | - | -
r_3164_complex_formation | YKL212W_folding [endoplasmic reticulum membrane] => r_3164_complex [cytoplasm] | several | - | - | -
r_3165_complex_formation | YKL212W_folding [endoplasmic reticulum membrane] => r_3165_complex [cytoplasm] | several | - | - | -
r_3166_complex_formation | YKL212W_folding [endoplasmic reticulum membrane] => r_3166_complex [cytoplasm] | several | - | - | -
r_3167_complex_formation | YKL212W_folding [endoplasmic reticulum membrane] => r_3167_complex [cytoplasm] | several | - | - | -
r_3168_complex_formation | YKL212W_folding [endoplasmic reticulum membrane] => r_3168_complex [cytoplasm] | several | - | - | -
r_3169_complex_formation | YKL212W_folding [endoplasmic reticulum membrane] => r_3169_complex [cytoplasm] | several | - | - | -
r_3170_complex_formation | YKL212W_folding [endoplasmic reticulum membrane] => r_3170_complex [cytoplasm] | several | - | - | -
r_3171_complex_formation | YKL212W_folding [endoplasmic reticulum membrane] => r_3171_complex [cytoplasm] | several | - | - | -
r_3172_complex_formation | YKL212W_folding [endoplasmic reticulum membrane] => r_3172_complex [cytoplasm] | several | - | - | -
r_3173_complex_formation | YKL212W_folding [endoplasmic reticulum membrane] => r_3173_complex [cytoplasm] | several | - | - | -
r_3174_complex_formation | YKL212W_folding [endoplasmic reticulum membrane] => r_3174_complex [cytoplasm] | several | - | - | -
r_3175_complex_formation | YKL212W_folding [endoplasmic reticulum membrane] => r_3175_complex [cytoplasm] | several | - | - | -
YKL217W_Post_translation_PSTA_sec_BIP_NEFS_complex | 15 H2O [cytoplasm] + 15 ATP [cytoplasm] + YKL217W_translocate_3 [cytoplasm] => 15 H+ [cytoplasm] + 15 phosphate [cytoplasm] + 15 ADP [cytoplasm] + YKL217W [endoplasmic reticulum] | several | - | - | -
YKL217W_ERADL_sec_Sbh1p_Sss1p_Ssh1p_Cdc48p_Ubx2p_Ufd1p_Npl4p_complex: YKL217W_Survaliancecplx formation of misfoled protein_Yos9p_Hrd1p_Hrd3p | 8 Ubiquitin_for_Transfer [cytoplasm] + YKL217W_misf_G5 [endoplasmic reticulum] => 8 Ubiquitin [cytoplasm] + YKL217W_misf_G6 [cytoplasm] | several | - | - | -
YKL217W_COPII_ERGL_sec_Sec13p_Sec31p_Sec16p_Sed4p_Sec5p_Sec17p_complex: YKL217W_COPII_common_ERGLA_Sec12p_Sar1p_Sec23p_Sec24p_Erv29p COPII formation | YKL217W_COP_coated [endoplasmic reticulum] => YKL217W_COP_coated [cytoplasm] | several | - | - | -
YKL217W_COPII_ERGL_sec_Ypt1p_Uso1p_bug1p_Bet3p_Bet5p_Trs20p_Trs23p_Trs31p_Trs33p_complex: YKL217W_COPII_common_ERGLA_Ypt1p_Uso1p_bug1p_Bet3p_Bet5p_Trs20p_Trs23p_Trs31p_Trs33p COPII fusion | H2O [cytoplasm] + GTP [cytoplasm] + YKL217W_COP_coated [cytoplasm] => H+ [cytoplasm] + phosphate [cytoplasm] + GDP [cytoplasm] + YKL217W [Golgi] | several | - | - | -
YKL217W_LDSV_sec_Arf1p_Sec3p_Sec5p_Sec6p_Sec8p_Sec10p_Sec15p_Exo70p_Exo84p_Sec4p_Chc1p_Clc1p_complex: YKL217W mature LDSV Arf1p Sec3p Sec5p Sec6p Sec8p Sec10p Sec15p Exo70p Exo84p Sec4p Chc1p Clc1p | H2O [cytoplasm] + GTP [cytoplasm] + YKL217W_mature [Golgi] => H+ [cytoplasm] + phosphate [cytoplasm] + GDP [cytoplasm] + YKL217W_folding [cell envelope] | several | - | - | -
r_1136_fwd_complex_formation | YKL217W_folding [cell envelope] => r_1136_fwd_complex [cytoplasm] | several | - | - | -
r_1136_rvs_complex_formation | YKL217W_folding [cell envelope] => r_1136_rvs_complex [cytoplasm] | several | - | - | -
r_1206_fwd_complex_formation | YKL217W_folding [cell envelope] => r_1206_fwd_complex [cytoplasm] | several | - | - | -
r_1206_rvs_complex_formation | YKL217W_folding [cell envelope] => r_1206_rvs_complex [cytoplasm] | several | - | - | -
r_1207_complex_formation | YKL217W_folding [cell envelope] => r_1207_complex [cytoplasm] | several | - | - | -
r_1254_fwd_complex_formation | YKL217W_folding [cell envelope] => r_1254_fwd_complex [cytoplasm] | several | - | - | -
r_1254_rvs_complex_formation | YKL217W_folding [cell envelope] => r_1254_rvs_complex [cytoplasm] | several | - | - | -
YKL220C_co_translation_TC_sec_SPC_complex: YKL220C Signal peptidase | H2O [cytoplasm] + YKL220C_translocate_3 [cytoplasm] => YKL220C [endoplasmic reticulum] + YKL220C_sp [endoplasmic reticulum] | several | - | - | -
YKL220C_export_sp_to_c: YKL220C_export sp to cytosol | YKL220C_sp [endoplasmic reticulum] => YKL220C_sp [cytoplasm] | several | - | - | -
YKL220C_ERADL_sec_Sbh1p_Sss1p_Ssh1p_Cdc48p_Ubx2p_Ufd1p_Npl4p_complex: YKL220C_M9_Survaliancecplx formation of misfoled protein_Yos9p_Hrd1p_Hrd3p | 8 Ubiquitin_for_Transfer [cytoplasm] + YKL220C_M9_misf_G5 [endoplasmic reticulum] => 8 Ubiquitin [cytoplasm] + YKL220C_M9_misf_G6 [cytoplasm] | several | - | - | -
YKL220C_ERAD7A_sec_Dsk2p_Rad23p_Png1p_Uba1p_complex: YKL220C M9 ERAD sec Dsk2p Rad23p Png1p Uba1p complex | YKL220C_M9_misf_G6 [cytoplasm] => 10 N-acetyl-alpha-D-glucosamine 1-phosphate [cytoplasm] + 35 D-mannose [endoplasmic reticulum] + YKL220C_misfolding [cytoplasm] | several | - | - | -
YKL220C_COPII_ERGL_sec_Sec13p_Sec31p_Sec16p_Sed4p_Sec5p_Sec17p_complex: YKL220C_M8_COPII_common_ERGLA_Sec12p_Sar1p_Sec23p_Sec24p_Erv29p COPII formation | YKL220C_M8_COP_coated [endoplasmic reticulum] => YKL220C_M8_COP_coated [cytoplasm] | several | - | - | -
YKL220C_COPII_ERGL_sec_Ypt1p_Uso1p_bug1p_Bet3p_Bet5p_Trs20p_Trs23p_Trs31p_Trs33p_complex: YKL220C_M8_COPII_common_ERGLA_Ypt1p_Uso1p_bug1p_Bet3p_Bet5p_Trs20p_Trs23p_Trs31p_Trs33p COPII fusion | H2O [cytoplasm] + GTP [cytoplasm] + YKL220C_M8_COP_coated [cytoplasm] => H+ [cytoplasm] + phosphate [cytoplasm] + GDP [cytoplasm] + YKL220C_M8 [Golgi] | several | - | - | -
YKL220C_LDSV_sec_Arf1p_Sec3p_Sec5p_Sec6p_Sec8p_Sec10p_Sec15p_Exo70p_Exo84p_Sec4p_Chc1p_Clc1p_complex: YKL220C M8 GNG G4 mature LDSV Arf1p Sec3p Sec5p Sec6p Sec8p Sec10p Sec15p Exo70p Exo84p Sec4p Chc1p Clc1p | H2O [cytoplasm] + GTP [cytoplasm] + YKL220C_M8_GNG_G4_mature [Golgi] => H+ [cytoplasm] + phosphate [cytoplasm] + GDP [cytoplasm] + YKL220C_folding [cell envelope] | several | - | - | -
r_4275_2_fwd_complex_formation | YKL220C_folding [cell envelope] => r_4275_2_fwd_complex [cytoplasm] | several | - | - | -
r_4275_2_rvs_complex_formation | YKL220C_folding [cell envelope] => r_4275_2_rvs_complex [cytoplasm] | several | - | - | -
YKR009C_importing_p: Importing YKR009C into p | YKR009C_peptide [cytoplasm] => YKR009C_peptide [peroxisome] | several | - | - | -
YKR009C_subunit_export_p: export YKR009C subunit from p | YKR009C_subunit [peroxisome] => YKR009C_subunit [cytoplasm] | several | - | - | -
YKR031C_Post_translation_PSTA_sec_BIP_NEFS_complex | 42 H2O [cytoplasm] + 42 ATP [cytoplasm] + YKR031C_translocate_3 [cytoplasm] => 42 H+ [cytoplasm] + 42 phosphate [cytoplasm] + 42 ADP [cytoplasm] + YKR031C [endoplasmic reticulum] | several | - | - | -
YKR031C_ERADL_sec_Sbh1p_Sss1p_Ssh1p_Cdc48p_Ubx2p_Ufd1p_Npl4p_complex: YKR031C_Survaliancecplx formation of misfoled protein_Yos9p_Hrd1p_Hrd3p | 8 Ubiquitin_for_Transfer [cytoplasm] + YKR031C_misf_G5 [endoplasmic reticulum] => 8 Ubiquitin [cytoplasm] + YKR031C_misf_G6 [cytoplasm] | several | - | - | -
YKR031C_COPII_ERGL_sec_Sec13p_Sec31p_Sec16p_Sed4p_Sec5p_Sec17p_complex: YKR031C_COPII_common_ERGLA_Sec12p_Sar1p_Sec23p_Sec24p_Erv29p COPII formation | YKR031C_COP_coated [endoplasmic reticulum] => YKR031C_COP_coated [cytoplasm] | several | - | - | -
YKR031C_COPII_ERGL_sec_Ypt1p_Uso1p_bug1p_Bet3p_Bet5p_Trs20p_Trs23p_Trs31p_Trs33p_complex: YKR031C_COPII_common_ERGLA_Ypt1p_Uso1p_bug1p_Bet3p_Bet5p_Trs20p_Trs23p_Trs31p_Trs33p COPII fusion | H2O [cytoplasm] + GTP [cytoplasm] + YKR031C_COP_coated [cytoplasm] => H+ [cytoplasm] + phosphate [cytoplasm] + GDP [cytoplasm] + YKR031C [Golgi] | several | - | - | -
YKR031C_LDSV_sec_Arf1p_Sec3p_Sec5p_Sec6p_Sec8p_Sec10p_Sec15p_Exo70p_Exo84p_Sec4p_Chc1p_Clc1p_complex: YKR031C mature LDSV Arf1p Sec3p Sec5p Sec6p Sec8p Sec10p Sec15p Exo70p Exo84p Sec4p Chc1p Clc1p | H2O [cytoplasm] + GTP [cytoplasm] + YKR031C_mature [Golgi] => H+ [cytoplasm] + phosphate [cytoplasm] + GDP [cytoplasm] + YKR031C_folding [cell envelope] | several | - | - | -
r_3104_complex_formation | YKR031C_folding [cell envelope] => r_3104_complex [cytoplasm] | several | - | - | -
r_3105_complex_formation | YKR031C_folding [cell envelope] => r_3105_complex [cytoplasm] | several | - | - | -
r_3106_complex_formation | YKR031C_folding [cell envelope] => r_3106_complex [cytoplasm] | several | - | - | -
r_3107_complex_formation | YKR031C_folding [cell envelope] => r_3107_complex [cytoplasm] | several | - | - | -
r_3108_complex_formation | YKR031C_folding [cell envelope] => r_3108_complex [cytoplasm] | several | - | - | -
r_3109_complex_formation | YKR031C_folding [cell envelope] => r_3109_complex [cytoplasm] | several | - | - | -
r_3110_complex_formation | YKR031C_folding [cell envelope] => r_3110_complex [cytoplasm] | several | - | - | -
r_3111_complex_formation | YKR031C_folding [cell envelope] => r_3111_complex [cytoplasm] | several | - | - | -
YKR039W_Post_translation_PSTA_sec_BIP_NEFS_complex | 15 H2O [cytoplasm] + 15 ATP [cytoplasm] + YKR039W_translocate_3 [cytoplasm] => 15 H+ [cytoplasm] + 15 phosphate [cytoplasm] + 15 ADP [cytoplasm] + YKR039W [endoplasmic reticulum] | several | - | - | -
YKR039W_ERADL_sec_Sbh1p_Sss1p_Ssh1p_Cdc48p_Ubx2p_Ufd1p_Npl4p_complex: YKR039W_Survaliancecplx formation of misfoled protein_Yos9p_Hrd1p_Hrd3p | 8 Ubiquitin_for_Transfer [cytoplasm] + YKR039W_misf_G5 [endoplasmic reticulum] => 8 Ubiquitin [cytoplasm] + YKR039W_misf_G6 [cytoplasm] | several | - | - | -
YKR039W_COPII_ERGL_sec_Sec13p_Sec31p_Sec16p_Sed4p_Sec5p_Sec17p_complex: YKR039W_COPII_common_ERGLA_Sec12p_Sar1p_Sec23p_Sec24p_Erv29p COPII formation | YKR039W_COP_coated [endoplasmic reticulum] => YKR039W_COP_coated [cytoplasm] | several | - | - | -
YKR039W_COPII_ERGL_sec_Ypt1p_Uso1p_bug1p_Bet3p_Bet5p_Trs20p_Trs23p_Trs31p_Trs33p_complex: YKR039W_COPII_common_ERGLA_Ypt1p_Uso1p_bug1p_Bet3p_Bet5p_Trs20p_Trs23p_Trs31p_Trs33p COPII fusion | H2O [cytoplasm] + GTP [cytoplasm] + YKR039W_COP_coated [cytoplasm] => H+ [cytoplasm] + phosphate [cytoplasm] + GDP [cytoplasm] + YKR039W [Golgi] | several | - | - | -
YKR039W_LDSV_sec_Arf1p_Sec3p_Sec5p_Sec6p_Sec8p_Sec10p_Sec15p_Exo70p_Exo84p_Sec4p_Chc1p_Clc1p_complex: YKR039W mature LDSV Arf1p Sec3p Sec5p Sec6p Sec8p Sec10p Sec15p Exo70p Exo84p Sec4p Chc1p Clc1p | H2O [cytoplasm] + GTP [cytoplasm] + YKR039W_mature [Golgi] => H+ [cytoplasm] + phosphate [cytoplasm] + GDP [cytoplasm] + YKR039W_folding [cell envelope] | several | - | - | -
r_1173_2_fwd_complex_formation | YKR039W_folding [cell envelope] => r_1173_2_fwd_complex [cytoplasm] | several | - | - | -
r_1173_2_rvs_complex_formation | YKR039W_folding [cell envelope] => r_1173_2_rvs_complex [cytoplasm] | several | - | - | -
r_1183_4_fwd_complex_formation | YKR039W_folding [cell envelope] => r_1183_4_fwd_complex [cytoplasm] | several | - | - | -
r_1183_4_rvs_complex_formation | YKR039W_folding [cell envelope] => r_1183_4_rvs_complex [cytoplasm] | several | - | - | -
r_1184_2_fwd_complex_formation | YKR039W_folding [cell envelope] => r_1184_2_fwd_complex [cytoplasm] | several | - | - | -
r_1184_2_rvs_complex_formation | YKR039W_folding [cell envelope] => r_1184_2_rvs_complex [cytoplasm] | several | - | - | -
r_1186_3_fwd_complex_formation | YKR039W_folding [cell envelope] => r_1186_3_fwd_complex [cytoplasm] | several | - | - | -
r_1186_3_rvs_complex_formation | YKR039W_folding [cell envelope] => r_1186_3_rvs_complex [cytoplasm] | several | - | - | -
r_1190_2_fwd_complex_formation | YKR039W_folding [cell envelope] => r_1190_2_fwd_complex [cytoplasm] | several | - | - | -
r_1190_2_rvs_complex_formation | YKR039W_folding [cell envelope] => r_1190_2_rvs_complex [cytoplasm] | several | - | - | -
r_1192_6_fwd_complex_formation | YKR039W_folding [cell envelope] => r_1192_6_fwd_complex [cytoplasm] | several | - | - | -
r_1192_6_rvs_complex_formation | YKR039W_folding [cell envelope] => r_1192_6_rvs_complex [cytoplasm] | several | - | - | -
r_1196_3_fwd_complex_formation | YKR039W_folding [cell envelope] => r_1196_3_fwd_complex [cytoplasm] | several | - | - | -
r_1196_3_rvs_complex_formation | YKR039W_folding [cell envelope] => r_1196_3_rvs_complex [cytoplasm] | several | - | - | -
r_1199_3_fwd_complex_formation | YKR039W_folding [cell envelope] => r_1199_3_fwd_complex [cytoplasm] | several | - | - | -
r_1199_3_rvs_complex_formation | YKR039W_folding [cell envelope] => r_1199_3_rvs_complex [cytoplasm] | several | - | - | -
r_1201_3_fwd_complex_formation | YKR039W_folding [cell envelope] => r_1201_3_fwd_complex [cytoplasm] | several | - | - | -
r_1201_3_rvs_complex_formation | YKR039W_folding [cell envelope] => r_1201_3_rvs_complex [cytoplasm] | several | - | - | -
r_1205_5_fwd_complex_formation | YKR039W_folding [cell envelope] => r_1205_5_fwd_complex [cytoplasm] | several | - | - | -
r_1205_5_rvs_complex_formation | YKR039W_folding [cell envelope] => r_1205_5_rvs_complex [cytoplasm] | several | - | - | -
r_1211_6_fwd_complex_formation | YKR039W_folding [cell envelope] => r_1211_6_fwd_complex [cytoplasm] | several | - | - | -
r_1211_6_rvs_complex_formation | YKR039W_folding [cell envelope] => r_1211_6_rvs_complex [cytoplasm] | several | - | - | -
r_1213_1_fwd_complex_formation | YKR039W_folding [cell envelope] => r_1213_1_fwd_complex [cytoplasm] | several | - | - | -
r_1213_1_rvs_complex_formation | YKR039W_folding [cell envelope] => r_1213_1_rvs_complex [cytoplasm] | several | - | - | -
r_1214_7_fwd_complex_formation | YKR039W_folding [cell envelope] => r_1214_7_fwd_complex [cytoplasm] | several | - | - | -
r_1214_7_rvs_complex_formation | YKR039W_folding [cell envelope] => r_1214_7_rvs_complex [cytoplasm] | several | - | - | -
r_1215_4_fwd_complex_formation | YKR039W_folding [cell envelope] => r_1215_4_fwd_complex [cytoplasm] | several | - | - | -
r_1215_4_rvs_complex_formation | YKR039W_folding [cell envelope] => r_1215_4_rvs_complex [cytoplasm] | several | - | - | -
r_1216_1_fwd_complex_formation | YKR039W_folding [cell envelope] => r_1216_1_fwd_complex [cytoplasm] | several | - | - | -